# Cardiolipin Biosynthesis CL(i-14:0/i-13:0/i-16:0/i-21:0) (SMP0062164, PW063116)

Organism: Homo sapiens
Category: Disease

## Description
Cardiolipin (CL) is an important component of the inner mitochondrial membrane where it constitutes about 20% of the total lipid composition. It is essential for the optimal function of numerous enzymes that are involved in mitochondrial energy metabolism. (Wikipedia) Cardiolipin biosynthesis occurs mainly in the mitochondria, but there also exists an alternative synthesis route for CDP-diacylglycerol that takes place in the endoplasmic reticulum. This second route may supplement this pathway. All membrane-localized enzymes are coloured dark green in the image. First, dihydroxyacetone phosphate (or glycerone phosphate) from glycolysis is used by the cytosolic enzyme glycerol-3-phosphate dehydrogenase [NAD(+)] to synthesize sn-glycerol 3-phosphate. Second, the mitochondrial outer membrane enzyme glycerol-3-phosphate acyltransferase esterifies an acyl-group to the sn-1 position of sn-glycerol 3-phosphate to form 1-acyl-sn-glycerol 3-phosphate (lysophosphatidic acid or LPA). Third, the enzyme 1-acyl-sn-glycerol-3-phosphate acyltransferase converts LPA into phosphatidic acid (PA or 1,2-diacyl-sn-glycerol 3-phosphate) by esterifying an acyl-group to the sn-2 position of the glycerol backbone. PA is then transferred to the inner mitochondrial membrane to continue cardiolipin synthesis. Fourth, magnesium-dependent phosphatidate cytidylyltransferase catalyzes the conversion of PA into CDP-diacylglycerol. Fifth, CDP-diacylglycerol--glycerol-3-phosphate 3-phosphatidyltransferase synthesizes phosphatidylglycerophosphate (PGP). Sixth, phosphatidylglycerophosphatase and protein-tyrosine phosphatase dephosphorylates PGP to form phosphatidylglycerol (PG). Last, cardiolipin synthase catalyzes the synthesis of cardiolipin by transferring a phosphatidyl group from a second CDP-diacylglycerol to PG. It requires a divalent metal cation cofactor. Newly synthesized cardiolipins undergo remodeling, a process carried out by the enzyme tafazzin. A mutated tafazzin gene disrupts this post-synthetic remodeling and causes Barth syndrome (BTHS), an X-linked human disease (PMID: 16973164). BTHS patients seem to lack acyl specificity and consequently, many potential cardiolipin species can exist (PMID: 16226238).

## Proteins
Phosphatidate cytidylyltransferase 2 (CDS2, O95674); Cardiolipin synthase (CRLS1, Q9UJA2); CDP-diacylglycerol--glycerol-3-phosphate 3-phosphatidyltransferase, mitochondrial (PGS1, Q32NB8); Glycerol-3-phosphate acyltransferase 1, mitochondrial (GPAM, Q9HCL2); Glycerol-3-phosphate dehydrogenase [NAD(+)], cytoplasmic (GPD1, P21695); Phosphatidylglycerophosphatase and protein-tyrosine phosphatase 1 (PTPMT1, Q8WUK0); 1-acyl-sn-glycerol-3-phosphate acyltransferase epsilon (AGPAT5, Q9NUQ2)

## Metabolites
CDP-DG(i-14:0/i-13:0); CDP-DG(i-16:0/i-21:0); CL(i-14:0/i-13:0/i-16:0/i-21:0); Coenzyme A; Cytidine monophosphate; Cytidine triphosphate; Dihydroxyacetone phosphate; Glycerol 3-phosphate; Hydrogen Ion; Isotetradecanoyl-CoA; Isotridecanoyl-CoA; LPA(i-14:0/0:0); NAD; NADH; PA(i-14:0/i-13:0); PG(i-14:0/i-13:0); PGP(i-14:0/i-13:0); Phosphate; Pyrophosphate; Water

## Reactions and transport
1. NADH + Dihydroxyacetone phosphate + Hydrogen Ion => NAD + Glycerol 3-phosphate; catalyst: Glycerol-3-phosphate dehydrogenase [NAD(+)], cytoplasmic (GPD1)
2. Isotetradecanoyl-CoA + Glycerol 3-phosphate => Coenzyme A + LPA(i-14:0/0:0); catalyst: Glycerol-3-phosphate acyltransferase 1, mitochondrial (GPAM)
3. LPA(i-14:0/0:0) + Isotridecanoyl-CoA => PA(i-14:0/i-13:0) + Coenzyme A; catalyst: 1-acyl-sn-glycerol-3-phosphate acyltransferase epsilon (AGPAT5)
4. PA(i-14:0/i-13:0) + Cytidine triphosphate => CDP-DG(i-14:0/i-13:0) + Pyrophosphate; catalyst: Phosphatidate cytidylyltransferase 2 (CDS2); EC 2.7.7.41
5. CDP-DG(i-14:0/i-13:0) + Glycerol 3-phosphate => Cytidine monophosphate + PGP(i-14:0/i-13:0); catalyst: CDP-diacylglycerol--glycerol-3-phosphate 3-phosphatidyltransferase, mitochondrial (PGS1); EC 2.7.8.5
6. Water + PGP(i-14:0/i-13:0) => PG(i-14:0/i-13:0) + Phosphate; catalyst: Phosphatidylglycerophosphatase and protein-tyrosine phosphatase 1 (PTPMT1)
7. CDP-DG(i-16:0/i-21:0) + PG(i-14:0/i-13:0) => Cytidine monophosphate + CL(i-14:0/i-13:0/i-16:0/i-21:0); catalyst: Cardiolipin synthase (CRLS1)

## Linked pathways
Glycolysis via Dihydroxyacetone phosphate

## References
PMID 16678169, PMID 21173190, PMID 22409430, PMID 18238778, PMID 16460752, PMID 24549054, PMID 7772607, PMID 14702039, PMID 17974005